Rectum.out.p_ctg.gfa.seq.fa.len.circular.fa.160 (ParkinsonLab/ChickenGIT_modeling): bacterial bioluminescence
Organism: an organism or community that the file does not name
6 reactions and 1 gene.

- H2O + Dodecanoyl-ACP -> H+ + ACP + ddca in the cytosol. Dodecanoyl-[acyl-carrier-protein] hydrolase (EC 3.1.2.21), encoded by Rectum_out_p_ctg_gfa_seq_fa_len_circular_150134_152248.
- H2O + Decanoyl-ACP -> H+ + ACP + Decanoate in the cytosol. fatty-acyl-ACP hydrolase (EC 3.1.2.14), no gene assigned.
- H2O + Myristoyl-ACP -> H+ + ACP + Myristic acid in the cytosol. fatty-acyl-ACP hydrolase (EC 3.1.2.14), no gene assigned.
- H2O + Octanoyl-ACP -> H+ + ACP + octanoate in the cytosol. fatty-acyl-ACP hydrolase (EC 3.1.2.14), no gene assigned.
- H2O + Octadecanoyl-ACP -> H+ + ACP + ocdca in the cytosol. fatty-acyl-ACP hydrolase (EC 3.1.2.14), no gene assigned.
- H2O + Stearoyl-[acyl-carrier protein] -> H+ + ACP + ocdca in the cytosol. RXN-9548 (EC 3.1.2.14), no gene assigned.